Lysine biosynthesis in an organism or community that the file does not name
Subsystem of SRR9219842.asm1 (Gibbons-Lab/2021_microbiome_course_data), a genome-scale metabolic model of an organism or community that the file does not name. It holds 7 reactions and 5 genes.
The model file names no subsystems; reactions are grouped by the subsystem or pathway that their identifiers have in BiGG, VMH, KEGG or MetaCyc, so a group may be only a fragment of its pathway.

- 2,3-Dihydrodipicolinate + H+ + NADH -> NAD+ + 2,3,4,5-Tetrahydrodipicolinate in the cytosol. Dihydrodipicolinate reductase (NADH) reversible (EC 1.3.1.26), encoded by k141_238_106.
- Acetyl-CoA + H2O + 2,3,4,5-Tetrahydrodipicolinate <-> CoA + N-Acetyl-L-2-amino-6-oxopimelate in the cytosol. L-2,3,4,5-tetrahydrodipicolinate N2-acetyltransferase (EC 2.3.1.-, 2.3.1.89), encoded by k141_363_95.
- L-Glutamate + N-Acetyl-L-2-amino-6-oxopimelate <-> 2-Oxoglutarate + N6-Acetyl-LL-2,6-diaminoheptanedioate in the cytosol. E N-acetyl-L,L-diaminopimelate aminotransferase (EC 2.6.1.-), encoded by k141_756_125.
- Acetyl-CoA + 2-Oxoglutarate + H2O + 2 H+ <-> CoA + 2 Hydroxybutane 1 2 4 tricarboxylate C7H7O7 in the cytosol. AACT, encoded by k141_976_2.
- 2 Hydroxybutane 1 2 4 tricarboxylate C7H7O7 <-> Homoisocitrate C7H7O7 in the cytosol. HCITI, no gene assigned.
- Homoisocitrate C7H7O7 + NAD+ <-> 2 Oxoadipate + CO2 + 3 H+ + NADH in the cytosol. HICITD, encoded by k141_976_2.
- H2O + N6-Acetyl-LL-2,6-diaminoheptanedioate <-> LL-2,6-Diaminoheptanedioate + Acetate in the cytosol. N-acetyl-L,L-diaminopimelate deacetylase (EC 3.5.1.47), encoded by k141_729_11.

Genes: k141_976_2, k141_756_125, k141_729_11, k141_238_106, k141_363_95